AGORA2 Streptococcus pneumoniae GA05248: Fructose and mannose metabolism
Organism: Streptococcus pneumoniae GA05248
7 reactions and 7 genes.

reaction | equation | compartment | EC | gene rule | PMID
D-Fructose 1-Phosphate D-Glyceraldehyde-3-Phosphate-Lyase | D-Fructose 1-phosphate <=> Dihydroxyacetone phosphate + D-Glyceraldehyde | cytosol | 4.1.2.13 | CN49_RS05880 | -
L-fuculose 1-phosphate aldolase | L-Fuculose 1-phosphate <=> Dihydroxyacetone phosphate + (S)-lactaldehyde | cytosol | 4.1.2.17 | CN49_RS13835 | -
L-fucose isomerase | L-fucose <=> L-fuculose | cytosol | 5.3.1.25 | CN49_RS13795 | -
L-fuculokinase | ATP + L-fuculose => ADP + L-Fuculose 1-phosphate + H+ | cytosol | 2.7.1.51 | CN49_RS13840 | -
Hexokinase (D-Fructose:ATP) | ATP + D-Fructose => ADP + D-Fructose 6-phosphate + H+ | cytosol | 2.7.1.1, 2.7.1.4 | CN49_RS11195 | -
Mannose-6-Phosphate Isomerase | D-Mannose 6-phosphate <=> D-Fructose 6-phosphate | cytosol | 5.3.1.8 | CN49_RS08210 | -
Alpha-galactosidase (EC 3.2.1.22) | H2O + mannotriose (beta-1,4) <=> D-Galactose + Melibiose | cytosol | 3.2.1.22 | CN49_RS11960 | -

Genes: CN49_RS05880, CN49_RS13795, CN49_RS13840, CN49_RS13835, CN49_RS11195, CN49_RS08210, CN49_RS11960